putrescine degradation IV in an organism or community that the file does not name
Subsystem of GCA_001729785.1 (dienerlab/2026_strain_course), a genome-scale metabolic model of an organism or community that the file does not name. It holds 4 reactions and 15 genes.

- 2 H+ + NADH + beta-Alanine <-> H2O + NAD + 3-Aminopropanal in the cytosol. 3-aminopropanal:NAD+ oxidoreductase (EC 1.2.1.3), encoded by CP017183_1_1105 or CP017183_1_2023 or CP017183_1_2067 or CP017183_1_2127 or CP017183_1_2278 or CP017183_1_2424 or CP017183_1_3573 or CP017183_1_3857 or CP017183_1_4143 or CP017183_1_558 or CP017183_1_567 or CP017183_1_582.
- H2O + NAD + 4-Aminobutanal -> 2 H+ + NADH + GABA in the cytosol. 4-aminobutanal:NAD+ 1-oxidoreductase (EC 1.2.1.3), encoded by CP017183_1_1105 or CP017183_1_2023 or CP017183_1_2067 or CP017183_1_2127 or CP017183_1_2278 or CP017183_1_2424 or CP017183_1_3573 or CP017183_1_3857 or CP017183_1_4143 or CP017183_1_558 or CP017183_1_567 or CP017183_1_582.
- 4-Aminobutanal <-> H2O + 1-Pyrroline in the cytosol. rxn05118 (EC 2.6.1.82), encoded by CP017183_1_1752 or CP017183_1_2846 or CP017183_1_3708.
- 2 H2O + NAD + 1-Pyrroline -> 2 H+ + NADH + GABA in the cytosol. 1-pyrroline dehydrogenase (EC 1.2.1.19), encoded by CP017183_1_1105 or CP017183_1_2023 or CP017183_1_2067 or CP017183_1_2127 or CP017183_1_2278 or CP017183_1_3573 or CP017183_1_3857 or CP017183_1_4143 or CP017183_1_558 or CP017183_1_567 or CP017183_1_582.